Cell Wall/Membrane/Envelope Metabolism in an organism or community that the file does not name
Subsystem of SRR9220141.asm1 (Gibbons-Lab/2021_microbiome_course_data), a genome-scale metabolic model of an organism or community that the file does not name. It holds 5 reactions and 5 genes.
The model file names no subsystems; reactions are grouped by the subsystem or pathway that their identifiers have in BiGG, VMH, KEGG or MetaCyc, so a group may be only a fragment of its pathway.

1. Myo-inositol 1-phosphatase (MI1PP_1)
   H2O + 1D-myo-Inositol 1-phosphate -> Myo-Inositol + Phosphate  (cytosol)
   Genes: k141_166_50

2. UDP-N-acetylglucosamine diphosphorylase (UAGDP_1)
   N-Acetyl-D-glucosamine 1-phosphate + UTP + H+ -> Diphosphate + UDP-N-acetyl-D-glucosamine  (cytosol)
   Genes: k141_55_20

3. UDP-N-acetylglucosamine 1-carboxyvinyltransferase (UAGCVT_1)
   Phosphoenolpyruvate + UDP-N-acetyl-D-glucosamine -> Phosphate + UDP-N-acetyl-3-O-(1-carboxyvinyl)-D-glucosamine  (cytosol)
   Genes: k141_33_2 or k141_65_11

4. Diacylglycerol kinase (DAGK)
   ATP + 1,2-diacyl-sn-glycerol 3-phosphate (MRSA) -> ADP + H+ + Phosphatidic acid  (cytosol)
   Genes: k141_29_24

5. Phosphatidate phosphatase (PAP)
   H2O + Phosphatidic acid -> 1,2-diacyl-sn-glycerol 3-phosphate (MRSA) + Phosphate  (cytosol)

Genes: k141_29_24, k141_166_50, k141_33_2, k141_65_11, k141_55_20